One subsystem of Test_Vnatri (27410/group-assignment-2021-Group-69420-lycopene-production-in-S.cerevisiae), a genome-scale metabolic model of an organism or community that the file does not name: 3 reactions and 4 genes.
The model file names no subsystems; reactions are grouped by the subsystem or pathway that their identifiers have in BiGG, VMH, KEGG or MetaCyc, so a group may be only a fragment of its pathway.

1. FMNH2 dependent monooxygenase
   Reduced FMN + O2 + Taurine => Aminoacetaldehyde + FMN + H+ + H2O + Sulfite  (cytosol)

2. Aminoacetaldehyde oxidation
   Aminoacetaldehyde + H2O + NAD+ => Glycine + 2 H+ + NADH  (cytosol)
   Genes: WP_014231945.1 or WP_024372674.1

3. Sulfite reductase (NADPH2), EC 1.8.1.2
   5 H+ + 3 NADPH + Sulfite => 3 H2O + Hydrogen sulfide + 3 NADP+  (cytosol)
   Genes: WP_020334601.1 or (WP_020334599.1 and WP_020334601.1)

Subsystem: Sulfur metabolism